Homo sapiens (cnapy-org/metabolic-pathway-maps): Vitamin D
Organism: Homo sapiens
14 reactions and 3 genes.

1. Previtamin D3 formation (PVD3)
   7dhchsterol c <-> Pd3 c  (cytosol)

2. Lumisterol 3 formation (LS3)
   Pd3 c <-> Lum3 c  (cytosol)

3. Tachysterol 3 formation (TS3)
   Pd3 c <-> Ts3 c  (cytosol)

4. Vitamin D3 formation (VD3)
   Pd3 c <-> Vitd3 c  (cytosol)

5. Vitamin D-25-hydroxylase (D2) (VITD2Hm)
   H+ + NADPH + O2 + Vitd2 c -> 25hvitd2 c + H2O + NADP+  (mitochondria)
   Genes: CYP27A1

6. 24,25VITD2Hm (24_25VITD2Hm)
   25hvitd2 c + H+ + NADPH + O2 -> 2425dhvitd2 c + H2O + NADP+  (mitochondria)
   Genes: CYP24A1

7. 1a,24,25VITD2Hm (1a_24_25VITD2Hm)
   2425dhvitd2 c + H+ + NADPH + O2 -> 1a2425thvitd2 m + H2O + NADP+  (mitochondria)

8. 1-alpha-Vitamin D-25-hydroxylase (D2) (25VITD2Hm)
   25hvitd2 c + H+ + NADPH + O2 -> 1a25dhvitd2 m + H2O + NADP+  (mitochondria)
   Genes: CYP27B1

9. 1a,25VITD2Hm (1a_25VITD2Hm)
   1a25dhvitd2 m + H+ + NADPH + O2 -> 1a2425thvitd2 m + H2O + NADP+  (mitochondria)

10. Vitamin D-25-hydroxylase (D3) (VITD3Hm), EC 1.14.13.159
   H+ + NADPH + O2 + Vitd3 c -> 25hvitd3 c + H2O + NADP+  (mitochondria)
   Genes: CYP27A1

11. 24,25VITD3Hm (24_25VITD3Hm), EC 1.14.13.126
   25hvitd3 c + H+ + NADPH + O2 -> 2425dhvitd3 c + H2O + NADP+  (mitochondria)
   Genes: CYP24A1

12. 1a,24,25VITD3Hm (1a_24_25VITD3Hm)
   2425dhvitd3 c + H+ + NADPH + O2 -> 1a2425thvitd3 m + H2O + NADP+  (mitochondria)

13. 1-alpha-Vitamin D-25-hydroxylase (D3) (25VITD3Hm)
   25hvitd3 c + H+ + NADPH + O2 -> 1a25dhvitd3 m + H2O + NADP+  (mitochondria)
   Genes: CYP27B1

14. 1a,25VITD3Hm (1a_25VITD3Hm)
   1a25dhvitd3 m + H+ + NADPH + O2 -> 1a2425thvitd3 m + H2O + NADP+  (mitochondria)

Genes: CYP24A1, CYP27B1, CYP27A1